Carbon metabolism - Trinickia violacea
KEGG pathway tvl01200
Organism: Trinickia violacea (Prokaryotes > Bacteria > Betaproteobacteria > Trinickia)
The steps and any description are KEGG's general ones. This genome's genes are matched to them by orthology.
Only part of this genome's gene assignments is listed here.
Class: Pathway map

Carbon metabolism is the most basic aspect of life. This map presents an overall view of central carbon metabolism, where the number of carbons is shown for each compound denoted by a circle, excluding a cofactor (CoA, CoM, THF, or THMPT) that is replaced by an asterisk. The map contains carbon utilization pathways of glycolysis (map00010), pentose phosphate pathway (map00030), and citrate cycle (map00020), and six known carbon fixation pathways (map00710 and map00720) as well as some pathways of methane metabolism (map00680). The six carbon fixation pathways are: (1) reductive pentose phosphate cycle (Calvin cycle) in plants and cyanobacteria that perform oxygenic photosynthesis, (2) reductive citrate cycle in photosynthetic green sulfur bacteria and some chemolithoautotrophs, (3) 3-hydroxypropionate bi-cycle in photosynthetic green nonsulfur bacteria, two variants of 4-hydroxybutyrate pathways in Crenarchaeota called (4) hydroxypropionate-hydroxybutyrate cycle and (5) dicarboxylate-hydroxybutyrate cycle, and (6) reductive acetyl-CoA pathway in methanogenic bacteria.

Citrate cycle (TCA cycle, Krebs cycle) (module M00009, complete in this genome):
Step 1: Acetyl-CoA + Oxaloacetate <=> Citrate. Citrate + CoA <=> Acetyl-CoA + H2O + Oxaloacetate (R00351, EC 2.3.3.1, 2.3.3.5). Catalysed by citrate synthase: FAZ95_04260, FAZ95_30425, gltA (FAZ95_37730); 2-methylcitrate synthase: prpC (FAZ95_15295), prpC (FAZ95_32530), prpC (FAZ95_37780).
Step 2: Citrate => Isocitrate. Citrate <=> cis-Aconitate + H2O (R01325, EC 4.2.1.3). Catalysed by aconitate hydratase A / 2-methylisocitrate dehydratase: acnA (FAZ95_37795). Then: Isocitrate <=> cis-Aconitate + H2O (R01900, EC 4.2.1.3). Catalysed by aconitate hydratase A / 2-methylisocitrate dehydratase: acnA. Alternatively: Citrate <=> Isocitrate (R01324, EC 4.2.1.3). Catalysed by aconitate hydratase A / 2-methylisocitrate dehydratase: acnA.
Step 3: Isocitrate => 2-Oxoglutarate. Isocitrate + NADP+ <=> Oxalosuccinate + NADPH + H+ (R01899, EC 1.1.1.42). Catalysed by isocitrate dehydrogenase: FAZ95_04340, FAZ95_32930. Then: Oxalosuccinate <=> 2-Oxoglutarate + CO2 (R00268, EC 1.1.1.42). Catalysed by isocitrate dehydrogenase: FAZ95_04340, FAZ95_32930. Alternatively: Isocitrate + NADP+ <=> 2-Oxoglutarate + CO2 + NADPH + H+ (R00267, EC 1.1.1.42). Catalysed by isocitrate dehydrogenase: FAZ95_04340, FAZ95_32930.
Step 4: 2-Oxoglutarate + Enzyme N6-(lipoyl)lysine => [Dihydrolipoyllysine-residue succinyltransferase] S-succinyldihydrolipoyllysine. 2-Oxoglutarate + Thiamin diphosphate <=> 3-Carboxy-1-hydroxypropyl-ThPP + CO2 (R00621, EC 1.2.4.2). Catalysed by 2-oxoglutarate dehydrogenase E1 component: FAZ95_12705. Then: 3-Carboxy-1-hydroxypropyl-ThPP + Enzyme N6-(lipoyl)lysine <=> [Dihydrolipoyllysine-residue succinyltransferase] S-succinyldihydrolipoyllysine + Thiamin diphosphate (R03316, EC 1.2.4.2). Catalysed by 2-oxoglutarate dehydrogenase E1 component: FAZ95_12705. Alternatively: 2-Oxoglutarate + Enzyme N6-(lipoyl)lysine <=> [Dihydrolipoyllysine-residue succinyltransferase] S-succinyldihydrolipoyllysine + CO2 (R01700, EC 1.2.4.2). Catalysed by 2-oxoglutarate dehydrogenase E1 component: FAZ95_12705.
Step 5: [Dihydrolipoyllysine-residue succinyltransferase] S-succinyldihydrolipoyllysine => Succinyl-CoA + Enzyme N6-(dihydrolipoyl)lysine. Succinyl-CoA + Enzyme N6-(dihydrolipoyl)lysine <=> CoA + [Dihydrolipoyllysine-residue succinyltransferase] S-succinyldihydrolipoyllysine (R02570, EC 2.3.1.61). Catalysed by 2-oxoglutarate dehydrogenase E2 component (dihydrolipoamide succinyltransferase): odhB (FAZ95_12700).
Step 6: Enzyme N6-(dihydrolipoyl)lysine => Enzyme N6-(lipoyl)lysine. Enzyme N6-(dihydrolipoyl)lysine + NAD+ <=> Enzyme N6-(lipoyl)lysine + NADH + H+ (R07618, EC 1.8.1.4). Catalysed by dihydrolipoyl dehydrogenase: lpdA (FAZ95_08515), FAZ95_10595, lpdA (FAZ95_12695).
Step 7: Succinyl-CoA <=> Succinate. ATP + Succinate + CoA <=> ADP + Orthophosphate + Succinyl-CoA (R00405, EC 6.2.1.5). Catalysed by succinyl-CoA synthetase alpha subunit: sucD (FAZ95_03585); succinyl-CoA synthetase beta subunit: sucC (FAZ95_03580).
Step 8: Succinate <=> Fumarate. Quinone + Succinate <=> Hydroquinone + Fumarate (R02164, EC 1.3.5.1). Catalysed by succinate dehydrogenase flavoprotein subunit: FAZ95_37745; succinate dehydrogenase iron-sulfur subunit: FAZ95_37740; succinate dehydrogenase cytochrome b subunit: sdhC (FAZ95_37755); succinate dehydrogenase membrane anchor subunit: sdhD (FAZ95_37750); succinate dehydrogenase flavoprotein subunit: FAZ95_15350; succinate dehydrogenase iron-sulfur subunit: FAZ95_15375; succinate dehydrogenase subunit C: FAZ95_15370; succinate dehydrogenase subunit D: sdhC (FAZ95_15365).
Step 9: Fumarate <=> (S)-Malate. (S)-Malate <=> Fumarate + H2O (R01082, EC 4.2.1.2). Catalysed by fumarate hydratase, class I: FAZ95_06335; fumarate hydratase, class II: fumC (FAZ95_15945).
Step 10: (S)-Malate <=> Oxaloacetate. (S)-Malate + NAD+ <=> Oxaloacetate + NADH + H+ (R00342, EC 1.1.1.37). Catalysed by malate dehydrogenase: FAZ95_32230, FAZ95_37765.

Glycolysis, core module involving three-carbon compounds (module M00002, complete in this genome):
Step 1: Glycerone phosphate <=> D-Glyceraldehyde 3-phosphate. D-Glyceraldehyde 3-phosphate <=> Glycerone phosphate (R01015, EC 5.3.1.1). Catalysed by triosephosphate isomerase (TIM): FAZ95_05985, FAZ95_34895.
Step 2: D-Glyceraldehyde 3-phosphate <=> 3-Phospho-D-glyceroyl phosphate. D-Glyceraldehyde 3-phosphate + Orthophosphate + NAD+ <=> 3-Phospho-D-glyceroyl phosphate + NADH + H+ (R01061, EC 1.2.1.12). Catalysed by glyceraldehyde 3-phosphate dehydrogenase (phosphorylating): gap (FAZ95_18910).
Step 3: 3-Phospho-D-glyceroyl phosphate <=> 3-Phospho-D-glycerate. ATP + 3-Phospho-D-glycerate <=> ADP + 3-Phospho-D-glyceroyl phosphate (R01512, EC 2.7.2.3). Catalysed by phosphoglycerate kinase: FAZ95_03655.
Step 4: 3-Phospho-D-glycerate <=> 2-Phospho-D-glycerate. 2-Phospho-D-glycerate <=> 3-Phospho-D-glycerate (R01518, EC 5.4.2.11). Catalysed by 2,3-bisphosphoglycerate-dependent phosphoglycerate mutase: gpmA (FAZ95_02155); 2,3-bisphosphoglycerate-dependent phosphoglycerate mutase: FAZ95_18715.
Step 5: 2-Phospho-D-glycerate <=> Phosphoenolpyruvate. 2-Phospho-D-glycerate <=> Phosphoenolpyruvate + H2O (R00658, EC 4.2.1.11). Catalysed by enolase 1/2/3: FAZ95_08655.
Step 6: Phosphoenolpyruvate => Pyruvate. ATP + Pyruvate <=> ADP + Phosphoenolpyruvate (R00200, EC 2.7.1.40). Catalysed by pyruvate kinase: pyk (FAZ95_03660), pyk (FAZ95_22015).

Methylcitrate cycle (module M00982, complete in this genome):
Step 1: Oxaloacetate + Propanoyl-CoA <=> 2-Methylcitrate. 2-Methylcitrate + CoA <=> Propanoyl-CoA + Oxaloacetate + H2O (R00931, EC 2.3.3.5). Catalysed by 2-methylcitrate synthase: prpC.
Step 2: 2-Methylcitrate => 2-Methyl-trans-aconitate. 2-Methylcitrate <=> 2-Methyl-trans-aconitate + H2O (R11263, EC 4.2.1.117). Catalysed by 2-methylcitrate dehydratase (2-methyl-trans-aconitate forming): acnD (FAZ95_15300), acnA (FAZ95_28585), acnD (FAZ95_32535).
Step 3: 2-Methyl-trans-aconitate <=> (Z)-But-2-ene-1,2,3-tricarboxylate (R11264, EC 5.3.3.-). Catalysed by 2-methylaconitate isomerase: prpF (FAZ95_15305), prpF (FAZ95_28595), prpF (FAZ95_32540).
Step 4: (Z)-But-2-ene-1,2,3-tricarboxylate <=> (2S,3R)-3-Hydroxybutane-1,2,3-tricarboxylate. (2S,3R)-3-Hydroxybutane-1,2,3-tricarboxylate <=> (Z)-But-2-ene-1,2,3-tricarboxylate + H2O (R04425, EC 4.2.1.99). Catalysed by aconitate hydratase A / 2-methylisocitrate dehydratase: acnA.
Step 5: (2S,3R)-3-Hydroxybutane-1,2,3-tricarboxylate <=> Succinate. (2S,3R)-3-Hydroxybutane-1,2,3-tricarboxylate <=> Pyruvate + Succinate (R00409, EC 4.1.3.30). Catalysed by isocitrate/methylisocitrate lyase: aceA (FAZ95_08945); methylisocitrate lyase: prpB (FAZ95_15290), prpB (FAZ95_32525), prpB (FAZ95_37775).
Step 6: Succinate <=> Fumarate. Reaction R02164 (FAZ95_37745, FAZ95_37740, sdhC, sdhD, FAZ95_15350, FAZ95_15375, FAZ95_15370), as in step 8 of module M00009.
Step 7: Fumarate <=> (S)-Malate. Reaction R01082 (FAZ95_06335, fumC), as in step 9 of module M00009.
Step 8: (S)-Malate <=> Oxaloacetate. Reaction R00342 (FAZ95_32230, FAZ95_37765), as in step 10 of module M00009.

Pentose phosphate pathway, oxidative phase, glucose-6P => ribulose-5P (module M00006, complete in this genome):
Step 1: beta-D-Glucose 6-phosphate => D-Glucono-1,5-lactone 6-phosphate. beta-D-Glucose 6-phosphate + NADP+ <=> D-Glucono-1,5-lactone 6-phosphate + NADPH + H+ (R02736, EC 1.1.1.363, 1.1.1.49). Catalysed by glucose-6-phosphate 1-dehydrogenase: zwf (FAZ95_16730), zwf (FAZ95_20335). Alternatively: beta-D-Glucose 6-phosphate + NAD+ <=> D-Glucono-1,5-lactone 6-phosphate + NADH + H+ (R10907, EC 1.1.1.363). Catalysed by glucose-6-phosphate 1-dehydrogenase: zwf.
Step 2: D-Glucono-1,5-lactone 6-phosphate => 6-Phospho-D-gluconate. D-Glucono-1,5-lactone 6-phosphate + H2O <=> 6-Phospho-D-gluconate (R02035, EC 3.1.1.31). Catalysed by 6-phosphogluconolactonase: pgl (FAZ95_16735).
Step 3: 6-Phospho-D-gluconate => D-Ribulose 5-phosphate. 6-Phospho-D-gluconate + NADP+ <=> D-Ribulose 5-phosphate + CO2 + NADPH + H+ (R01528, EC 1.1.1.44). Catalysed by 6-phosphogluconate dehydrogenase: gndA (FAZ95_34260). Alternatively: 6-Phospho-D-gluconate + NAD+ <=> D-Ribulose 5-phosphate + CO2 + NADH + H+ (R10221, EC 1.1.1.343). Catalysed by 6-phosphogluconate dehydrogenase: gndA.

Glyoxylate cycle (module M00012, complete in this genome):
Step 1: Acetyl-CoA + Oxaloacetate <=> Citrate. Reaction R00351 (FAZ95_04260, FAZ95_30425, gltA, prpC), as in step 1 of module M00009.
Step 2: Citrate => cis-Aconitate. Reaction R01325 (acnA), as in step 2 of module M00009.
Step 3: cis-Aconitate => Isocitrate. Reaction R01900 (acnA), as in step 2 of module M00009.
Step 4: Isocitrate => Glyoxylate. Isocitrate <=> Succinate + Glyoxylate (R00479, EC 4.1.3.1). Catalysed by isocitrate/methylisocitrate lyase: aceA.
Step 5: Acetyl-CoA + Glyoxylate <=> (S)-Malate. (S)-Malate + CoA <=> Acetyl-CoA + H2O + Glyoxylate (R00472, EC 2.3.3.9). Catalysed by malate synthase: FAZ95_08925.
Step 6: (S)-Malate <=> Oxaloacetate. Reaction R00342 (FAZ95_32230, FAZ95_37765), as in step 10 of module M00009.

Entner-Doudoroff pathway, glucose-6P => glyceraldehyde-3P + pyruvate (module M00008, complete in this genome):
Step 1: beta-D-Glucose 6-phosphate => D-Glucono-1,5-lactone 6-phosphate. Reaction R02736 (zwf), as in step 1 of module M00006.
Step 2: D-Glucono-1,5-lactone 6-phosphate => 6-Phospho-D-gluconate. Reaction R02035 (pgl), as in step 2 of module M00006.
Step 3: 6-Phospho-D-gluconate => 2-Dehydro-3-deoxy-6-phospho-D-gluconate. 6-Phospho-D-gluconate <=> 2-Dehydro-3-deoxy-6-phospho-D-gluconate + H2O (R02036, EC 4.2.1.12). Catalysed by phosphogluconate dehydratase: FAZ95_18830.
Step 4: 2-Dehydro-3-deoxy-6-phospho-D-gluconate <=> D-Glyceraldehyde 3-phosphate + Pyruvate (R05605, EC 4.1.2.14). Catalysed by 2-dehydro-3-deoxyphosphogluconate aldolase / (4S)-4-hydroxy-2-oxoglutarate aldolase: eda (FAZ95_18825).

Glycine cleavage system (module M00621, complete in this genome):
Step 1: Glycine + Lipoylprotein <=> [Protein]-S8-aminomethyldihydrolipoyllysine + CO2 (R03425, EC 1.4.4.2). Catalysed by glycine cleavage system P protein (glycine dehydrogenase): gcvP (FAZ95_00145).
Step 2: [Protein]-S8-aminomethyldihydrolipoyllysine + Tetrahydrofolate <=> Dihydrolipoylprotein + 5,10-Methylenetetrahydrofolate + Ammonia (R04125, EC 2.1.2.10). Catalysed by glycine cleavage system T protein (aminomethyltransferase): gcvT (FAZ95_00155).
Step 3: Dihydrolipoylprotein => Lipoylprotein. Dihydrolipoylprotein + NAD+ <=> Lipoylprotein + NADH + H+ (R03815, EC 1.8.1.4). Catalysed by dihydrolipoyl dehydrogenase: lpdA, FAZ95_10595.
Step 4: From the substrate of step 2: Glycine + Tetrahydrofolate => Ammonia + 5,10-Methylenetetrahydrofolate. Glycine + Tetrahydrofolate + NAD+ <=> 5,10-Methylenetetrahydrofolate + Ammonia + CO2 + NADH + H+ (R01221, EC 1.4.1.27). Catalysed by glycine cleavage system P protein (glycine dehydrogenase): gcvP; dihydrolipoyl dehydrogenase: lpdA, FAZ95_10595; glycine cleavage system T protein (aminomethyltransferase): gcvT; glycine cleavage system H protein: gcvH (FAZ95_00150).

Serine biosynthesis, glycerate-3P => serine (module M00020, complete in this genome):
Step 1: 3-Phospho-D-glycerate => 3-Phosphonooxypyruvate. 3-Phospho-D-glycerate + NAD+ <=> 3-Phosphonooxypyruvate + NADH + H+ (R01513, EC 1.1.1.95). Catalysed by D-3-phosphoglycerate dehydrogenase / 2-oxoglutarate reductase: FAZ95_21370.
Step 2: 3-Phosphonooxypyruvate => O-Phospho-L-serine. O-Phospho-L-serine + 2-Oxoglutarate <=> 3-Phosphonooxypyruvate + L-Glutamate (R04173, EC 2.6.1.52). Catalysed by phosphoserine aminotransferase: serC (FAZ95_16235), serC (FAZ95_25350).
Step 3: O-Phospho-L-serine => L-Serine. O-Phospho-L-serine + H2O <=> L-Serine + Orthophosphate (R00582, EC 3.1.3.3). Catalysed by phosphoserine phosphatase: serB (FAZ95_10185).

Cysteine biosynthesis, serine => cysteine (module M00021, complete in this genome):
Step 1: L-Serine => O-Acetyl-L-serine. L-Serine + Acetyl-CoA <=> O-Acetyl-L-serine + CoA (R00586, EC 2.3.1.30). Catalysed by serine O-acetyltransferase: cysE (FAZ95_08775), FAZ95_22210.
Step 2: O-Acetyl-L-serine + Hydrogen sulfide => L-Cysteine. O-Acetyl-L-serine + Hydrogen sulfide <=> L-Cysteine + Acetate (R00897, EC 2.5.1.47). Catalysed by cysteine synthase: FAZ95_17115.

Phosphate acetyltransferase-acetate kinase pathway, acetyl-CoA => acetate (module M00579, complete in this genome):
Step 1: Acetyl-CoA <=> Acetyl phosphate. Acetyl-CoA + Orthophosphate <=> CoA + Acetyl phosphate (R00230, EC 2.3.1.8). Catalysed by phosphate acetyltransferase: pta (FAZ95_11750), FAZ95_12370, FAZ95_27695.
Step 2: Acetyl phosphate <=> Acetate. ATP + Acetate <=> ADP + Acetyl phosphate (R00315, EC 2.7.2.1). Catalysed by acetate kinase: FAZ95_12375, FAZ95_27700.

Glycolysis (Embden-Meyerhof pathway), glucose => pyruvate (module M00001, partly present):
Step 1: alpha-D-Glucose => alpha-D-Glucose 6-phosphate. ATP + alpha-D-Glucose <=> ADP + alpha-D-Glucose 6-phosphate (R01786, EC 2.7.1.2). Catalysed by glucokinase: FAZ95_16740.
Step 2: alpha-D-Glucose 6-phosphate <=> D-Fructose 6-phosphate (R13199, EC 5.3.1.9). Catalysed by glucose-6-phosphate isomerase: FAZ95_11285.
Step 3: D-Fructose 6-phosphate => D-Fructose 1,6-bisphosphate. Reaction R00756 or R05805.
Step 4: D-Fructose 1,6-bisphosphate <=> Glycerone phosphate + D-Glyceraldehyde 3-phosphate (R01068, EC 4.1.2.13). Catalysed by fructose-bisphosphate aldolase, class I: FAZ95_20500; fructose-bisphosphate aldolase, class II: FAZ95_03665.
Step 5: Glycerone phosphate <=> D-Glyceraldehyde 3-phosphate. Reaction R01015 (FAZ95_05985, FAZ95_34895), as in step 1 of module M00002.
Step 6: D-Glyceraldehyde 3-phosphate <=> 3-Phospho-D-glyceroyl phosphate. Reaction R01061 (gap), as in step 2 of module M00002.
Step 7: 3-Phospho-D-glyceroyl phosphate <=> 3-Phospho-D-glycerate. Reaction R01512 (FAZ95_03655), as in step 3 of module M00002.
Step 8: 3-Phospho-D-glycerate <=> 2-Phospho-D-glycerate. Reaction R01518 (gpmA, FAZ95_18715), as in step 4 of module M00002.
Step 9: 2-Phospho-D-glycerate <=> Phosphoenolpyruvate. Reaction R00658 (FAZ95_08655), as in step 5 of module M00002.
Step 10: Phosphoenolpyruvate => Pyruvate. Reaction R00200 (pyk), as in step 6 of module M00002.

Pentose phosphate pathway (Pentose phosphate cycle) (module M00004, partly present):
Step 1: beta-D-Glucose 6-phosphate => D-Glucono-1,5-lactone 6-phosphate. Reaction R02736 (zwf), as in step 1 of module M00006. Alternatively: Reaction R10907 (zwf), as in step 1 of module M00006.
Step 2: D-Glucono-1,5-lactone 6-phosphate => 6-Phospho-D-gluconate. Reaction R02035 (pgl), as in step 2 of module M00006.
Step 3: 6-Phospho-D-gluconate => D-Ribulose 5-phosphate. Reaction R01528 (gndA), as in step 3 of module M00006. Alternatively: Reaction R10221 (gndA), as in step 3 of module M00006.
Step 4: D-Ribulose 5-phosphate <=> D-Xylulose 5-phosphate. Reaction R01529.
Step 5: From the product of step 3: D-Ribulose 5-phosphate <=> D-Ribose 5-phosphate. D-Ribose 5-phosphate <=> D-Ribulose 5-phosphate (R01056, EC 5.3.1.6). Catalysed by ribose 5-phosphate isomerase A: rpiA (FAZ95_09385).
Step 6: D-Ribose 5-phosphate + D-Xylulose 5-phosphate <=> Sedoheptulose 7-phosphate + D-Glyceraldehyde 3-phosphate. Reaction R01641.
Step 7: Sedoheptulose 7-phosphate + D-Glyceraldehyde 3-phosphate <=> D-Erythrose 4-phosphate + D-Fructose 6-phosphate (R08575, EC 2.2.1.2). Catalysed by transaldolase: tal (FAZ95_05550).
Step 8: D-Erythrose 4-phosphate + D-Xylulose 5-phosphate <=> D-Fructose 6-phosphate + D-Glyceraldehyde 3-phosphate. Reaction R01067.
Step 9: D-Fructose 6-phosphate <=> alpha-D-Glucose 6-phosphate. Reaction R13199 (FAZ95_11285), as in step 2 of module M00001.
Step 10: alpha-D-Glucose 6-phosphate <=> beta-D-Glucose 6-phosphate (R02739, EC 5.3.1.9). Catalysed by glucose-6-phosphate isomerase: FAZ95_11285.

Reductive pentose phosphate cycle (Calvin cycle) (module M00165, partly present):
Step 1: CO2 + D-Ribulose 1,5-bisphosphate => 3-Phospho-D-glycerate. Reaction R00024.
Step 2: 3-Phospho-D-glycerate <=> 3-Phospho-D-glyceroyl phosphate. Reaction R01512 (FAZ95_03655), as in step 3 of module M00002.
Step 3: 3-Phospho-D-glyceroyl phosphate <=> D-Glyceraldehyde 3-phosphate. Reaction R01061 (gap), as in step 2 of module M00002.
Step 4: D-Glyceraldehyde 3-phosphate <=> Glycerone phosphate. Reaction R01015 (FAZ95_05985, FAZ95_34895), as in step 1 of module M00002.
Step 5: D-Glyceraldehyde 3-phosphate + Glycerone phosphate <=> D-Fructose 1,6-bisphosphate. Reaction R01068 (FAZ95_20500, FAZ95_03665), as in step 4 of module M00001.
Step 6: D-Fructose 1,6-bisphosphate => D-Fructose 6-phosphate. D-Fructose 1,6-bisphosphate + H2O <=> D-Fructose 6-phosphate + Orthophosphate (R00762, EC 3.1.3.11). Catalysed by fructose-1,6-bisphosphatase I: FAZ95_16495.
Step 7: D-Fructose 6-phosphate + D-Glyceraldehyde 3-phosphate <=> D-Erythrose 4-phosphate + D-Xylulose 5-phosphate. Reaction R01067.
Step 8: D-Erythrose 4-phosphate + Glycerone phosphate => Sedoheptulose 1,7-bisphosphate. Sedoheptulose 1,7-bisphosphate <=> Glycerone phosphate + D-Erythrose 4-phosphate (R01829, EC 4.1.2.13). Catalysed by fructose-bisphosphate aldolase, class I: FAZ95_20500; fructose-bisphosphate aldolase, class II: FAZ95_03665.
Step 9: From the product of step 7: D-Erythrose 4-phosphate + D-Fructose 6-phosphate <=> Sedoheptulose 7-phosphate + D-Glyceraldehyde 3-phosphate. Reaction R08575 (tal), as in step 7 of module M00004.
Step 10: From the product of step 8: Sedoheptulose 1,7-bisphosphate => Sedoheptulose 7-phosphate. Reaction R01845.
Step 11: Sedoheptulose 7-phosphate + D-Glyceraldehyde 3-phosphate <=> D-Ribose 5-phosphate + D-Xylulose 5-phosphate. Reaction R01641.
Step 12: D-Ribose 5-phosphate <=> D-Ribulose 5-phosphate. Reaction R01056 (rpiA), as in step 5 of module M00004.
Step 13: From the product of step 11: D-Xylulose 5-phosphate <=> D-Ribulose 5-phosphate. Reaction R01529.
Step 14: D-Ribulose 5-phosphate => D-Ribulose 1,5-bisphosphate. Reaction R01523.

Photorespiration (module M00532, partly present):
Step 1: D-Ribulose 1,5-bisphosphate => 2-Phosphoglycolate + 3-Phospho-D-glycerate. Reaction R03140.
Step 2: 2-Phosphoglycolate => Glycolate. Reaction R01334.
Step 3: Glycolate + Oxygen => Glyoxylate + Hydrogen peroxide. Reaction R00475.
Step 4: Hydrogen peroxide => Oxygen. 2 Hydrogen peroxide <=> Oxygen + 2 H2O (R00009, EC 1.11.1.6). Catalysed by catalase: FAZ95_18525.
Step 5: From the product of step 3: Glyoxylate + L-Glutamate => 2-Oxoglutarate + Glycine. Glycine + 2-Oxoglutarate <=> Glyoxylate + L-Glutamate (R00372, EC 2.6.1.44). Catalysed by alanine-glyoxylate transaminase / serine-glyoxylate transaminase / serine-pyruvate transaminase: FAZ95_10440, FAZ95_22050.
  Alternative to step 5: Glyoxylate => Glycine. L-Alanine + Glyoxylate <=> Pyruvate + Glycine (R00369, EC 2.6.1.44). Catalysed by alanine-glyoxylate transaminase / serine-glyoxylate transaminase / serine-pyruvate transaminase: FAZ95_10440, FAZ95_22050.
Step 6: Glycine => L-Serine. 5,10-Methylenetetrahydrofolate + Glycine + H2O <=> Tetrahydrofolate + L-Serine (R00945, EC 2.1.2.1). Catalysed by glycine hydroxymethyltransferase: FAZ95_18240, FAZ95_23275, FAZ95_30345, FAZ95_35395.
Step 7: L-Serine + Glyoxylate <=> Hydroxypyruvate + Glycine (R00588, EC 2.6.1.45). Catalysed by alanine-glyoxylate transaminase / serine-glyoxylate transaminase / serine-pyruvate transaminase: FAZ95_10440, FAZ95_22050.
Step 8: Hydroxypyruvate => D-Glycerate. D-Glycerate + NAD+ <=> Hydroxypyruvate + NADH + H+ (R01388, EC 1.1.1.29). Catalysed by glycerate dehydrogenase: FAZ95_15265, FAZ95_27105.
Step 9: D-Glycerate => 3-Phospho-D-glycerate. Reaction R01514.
Step 10: From the product of step 7: Glycine => Ammonia. Reaction R01221 (gcvP, lpdA, FAZ95_10595, gcvT, gcvH), as in step 4 of module M00621.

C4-dicarboxylic acid cycle, NADP - malic enzyme type (module M00172, partly present):
Step 1: Phosphoenolpyruvate => Oxaloacetate. Orthophosphate + Oxaloacetate <=> H2O + Phosphoenolpyruvate + CO2 (R00345, EC 4.1.1.31). Catalysed by phosphoenolpyruvate carboxylase: FAZ95_05045.
Step 2: Oxaloacetate <=> (S)-Malate. Reaction R00343.
Step 3: (S)-Malate <=> Pyruvate + CO2. (S)-Malate + NADP+ <=> Pyruvate + CO2 + NADPH + H+ (R00216, EC 1.1.1.40). Catalysed by malate dehydrogenase (oxaloacetate-decarboxylating)(NADP+): FAZ95_18940, FAZ95_20405.
Step 4: Pyruvate => Phosphoenolpyruvate. Reaction R00206.

Further reactions:
  Acetyl-CoA => Malonyl-CoA. ATP + Acetyl-CoA + HCO3- <=> ADP + Orthophosphate + Malonyl-CoA (R00742, EC 6.4.1.2). Catalysed by acetyl-CoA carboxylase, biotin carboxylase subunit: accC (FAZ95_19065); acetyl-CoA carboxylase carboxyl transferase subunit alpha: FAZ95_08810; acetyl-CoA carboxylase carboxyl transferase subunit beta: FAZ95_37670; acetyl-CoA carboxylase biotin carboxyl carrier protein: FAZ95_19060.
  Crotonoyl-CoA <=> (S)-3-Hydroxybutanoyl-CoA. (S)-3-Hydroxybutanoyl-CoA <=> Crotonoyl-CoA + H2O (R03026, EC 4.2.1.150). Catalysed by short-chain-enoyl-CoA hydratase: FAZ95_26245.
  (S)-3-Hydroxybutanoyl-CoA <=> Acetoacetyl-CoA. (S)-3-Hydroxybutanoyl-CoA + NAD+ <=> Acetoacetyl-CoA + NADH + H+ (R01975, EC 1.1.1.35). Catalysed by 3-hydroxyacyl-CoA dehydrogenase: FAZ95_02710, FAZ95_06870, FAZ95_11230.
  Acetoacetyl-CoA <=> Acetyl-CoA. 2 Acetyl-CoA <=> CoA + Acetoacetyl-CoA (R00238, EC 2.3.1.9). Catalysed by acetyl-CoA C-acetyltransferase: FAZ95_01745, FAZ95_10080, FAZ95_10110, FAZ95_10170, FAZ95_11220, FAZ95_12600, FAZ95_14900, FAZ95_15125, FAZ95_16985, FAZ95_29270.
  Pyruvate => Phosphoenolpyruvate. ATP + Pyruvate + H2O <=> AMP + Phosphoenolpyruvate + Orthophosphate (R00199, EC 2.7.9.2). Catalysed by pyruvate, water dikinase: ppsA (FAZ95_09185).
  Acetate => Acetyl-CoA. ATP + Acetate + CoA <=> AMP + Diphosphate + Acetyl-CoA (R00235, EC 6.2.1.1). Catalysed by acetyl-CoA synthetase: FAZ95_00120, acs (FAZ95_06345), acs (FAZ95_07930), FAZ95_13625, FAZ95_32560.
  10-Formyltetrahydrofolate => 5,10-Methenyltetrahydrofolate. 5,10-Methenyltetrahydrofolate + H2O <=> 10-Formyltetrahydrofolate + H+ (R01655, EC 3.5.4.9). Catalysed by methylenetetrahydrofolate dehydrogenase (NADP+) / methenyltetrahydrofolate cyclohydrolase: folD (FAZ95_08490), folD (FAZ95_10815).
  5,10-Methenyltetrahydrofolate => 5,10-Methylenetetrahydrofolate. 5,10-Methylenetetrahydrofolate + NADP+ <=> 5,10-Methenyltetrahydrofolate + NADPH (R01220, EC 1.5.1.5). Catalysed by methylenetetrahydrofolate dehydrogenase (NADP+) / methenyltetrahydrofolate cyclohydrolase: folD.
  5,10-Methylenetetrahydrofolate => 5-Methyltetrahydrofolate. 5-Methyltetrahydrofolate + NAD+ <=> 5,10-Methylenetetrahydrofolate + NADH + H+ (R07168, EC 1.5.1.54). Catalysed by methylenetetrahydrofolate reductase (NADH): metF (FAZ95_21010).
  Propanoyl-CoA => Propenoyl-CoA. Electron-transferring flavoprotein + Propanoyl-CoA <=> Reduced electron-transferring flavoprotein + Propenoyl-CoA (R04432, EC 1.3.8.1). Catalysed by butyryl-CoA dehydrogenase: FAZ95_01735.
  3-Oxopropanoate => Acetyl-CoA. 3-Oxopropanoate + CoA + NAD+ <=> Acetyl-CoA + CO2 + NADH + H+ (R00705, EC 1.2.1.18, 1.2.1.27). Catalysed by malonate-semialdehyde dehydrogenase (acetylating) / methylmalonate-semialdehyde dehydrogenase: FAZ95_21660, FAZ95_28070, FAZ95_32565.
  3-Oxopropanoate => Acetyl-CoA. 3-Oxopropanoate + CoA + NADP+ <=> Acetyl-CoA + CO2 + NADPH + H+ (R00706, EC 1.2.1.18). Catalysed by malonate-semialdehyde dehydrogenase (acetylating) / methylmalonate-semialdehyde dehydrogenase: FAZ95_21660, FAZ95_28070, FAZ95_32565.
  2-Dehydro-3-deoxy-D-gluconate => 2-Dehydro-3-deoxy-6-phospho-D-gluconate. ATP + 2-Dehydro-3-deoxy-D-gluconate <=> ADP + 2-Dehydro-3-deoxy-6-phospho-D-gluconate (R01541, EC 2.7.1.45). Catalysed by 2-dehydro-3-deoxygluconokinase: FAZ95_10165.
  2-Oxoglutarate <=> L-Glutamate. L-Glutamate + NADP+ + H2O <=> 2-Oxoglutarate + Ammonia + NADPH + H+ (R00248, EC 1.4.1.3). Catalysed by glutamate dehydrogenase (NAD(P)+): FAZ95_18800.
  Pyruvate => Acetyl-CoA. Pyruvate + CoA + NAD+ <=> Acetyl-CoA + CO2 + NADH + H+ (R00209, EC 1.2.1.104). Catalysed by pyruvate dehydrogenase E1 component: aceE (FAZ95_08505), mdeB (FAZ95_11695); dihydrolipoyl dehydrogenase: lpdA, FAZ95_10595; pyruvate dehydrogenase E2 component (dihydrolipoyllysine-residue acetyltransferase): aceF (FAZ95_08510), FAZ95_17850.
  Butanoyl-CoA => Crotonoyl-CoA. Butanoyl-CoA + FAD <=> FADH2 + Crotonoyl-CoA (R01175, EC 1.3.8.1). Catalysed by butyryl-CoA dehydrogenase: FAZ95_01735.
  (S)-3-Hydroxybutanoyl-CoA <=> Acetoacetyl-CoA. (S)-3-Hydroxybutanoyl-CoA + NADP+ <=> Acetoacetyl-CoA + NADPH + H+ (R01976, EC 1.1.1.157). Catalysed by 3-hydroxybutyryl-CoA dehydrogenase: FAZ95_06125.
  D-Glyceraldehyde 3-phosphate => 3-Phospho-D-glycerate. D-Glyceraldehyde 3-phosphate + NADP+ + H2O <=> 3-Phospho-D-glycerate + NADPH + H+ (R01058, EC 1.2.1.9). Catalysed by glyceraldehyde-3-phosphate dehydrogenase (NADP+): FAZ95_34890, FAZ95_38440.
  2-Oxoglutarate => Succinyl-CoA. 2-Oxoglutarate + CoA + NAD+ <=> Succinyl-CoA + CO2 + NADH + H+ (R08549, EC 1.2.1.105). Catalysed by 2-oxoglutarate dehydrogenase E1 component: FAZ95_12705; dihydrolipoyl dehydrogenase: lpdA, FAZ95_10595; 2-oxoglutarate dehydrogenase E2 component (dihydrolipoamide succinyltransferase): odhB.
  alpha-D-Glucose 6-phosphate <=> beta-D-Fructose 6-phosphate (R02740, EC 5.3.1.9). Catalysed by glucose-6-phosphate isomerase: FAZ95_11285.
  L-Serine => Ammonia + Pyruvate. L-Serine <=> Pyruvate + Ammonia (R00220, EC 4.3.1.17). Catalysed by L-serine dehydratase: FAZ95_00135, FAZ95_30240.
  Formate => CO2. Formate + NAD+ <=> H+ + CO2 + NADH (R00519, EC 1.17.1.9). Catalysed by formate dehydrogenase major subunit: FAZ95_16295; formate dehydrogenase iron-sulfur subunit: FAZ95_16290; formate dehydrogenase subunit delta: FAZ95_16300; formate dehydrogenase subunit gamma: FAZ95_16285.
  D-Gluconic acid => 6-Phospho-D-gluconate. ATP + D-Gluconic acid <=> ADP + 6-Phospho-D-gluconate (R01737, EC 2.7.1.12). Catalysed by gluconokinase: FAZ95_18815.
  Formaldehyde => Formate. S-Formylglutathione + H2O <=> Formate + Glutathione (R00527, EC 3.1.2.12). Catalysed by S-formylglutathione hydrolase: fghA (FAZ95_03780).
  Formaldehyde => Formate. Formaldehyde + NAD+ + H2O <=> Formate + NADH + H+ (R00604, EC 1.2.1.46). Catalysed by glutathione-independent formaldehyde dehydrogenase: fdhA (FAZ95_07650), fdhA (FAZ95_23290).
  Formaldehyde => Formate. S-(Hydroxymethyl)glutathione + NAD+ <=> S-Formylglutathione + NADH + H+ (R06983, EC 1.1.1.284). Catalysed by S-(hydroxymethyl)glutathione dehydrogenase / alcohol dehydrogenase: FAZ95_03775, FAZ95_11985.
  Formaldehyde => 5,10-Methylenetetrahydromethanopterin. 5,6,7,8-Tetrahydromethanopterin + Formaldehyde <=> 5,10-Methylenetetrahydromethanopterin + H2O (R08058, EC 4.2.1.147). Catalysed by 5,6,7,8-tetrahydromethanopterin hydro-lyase: fae (FAZ95_25240).
  D-Glucono-1,5-lactone => D-Gluconic acid. D-Glucono-1,5-lactone + H2O <=> D-Gluconic acid (R01519, EC 3.1.1.17). Catalysed by gluconolactonase: FAZ95_14725.

Modules complete in this genome:
  Serine biosynthesis, glycerate-3P => serine (M00020)
  Cysteine biosynthesis, serine => cysteine (M00021)
  Citrate cycle, first carbon oxidation, oxaloacetate => 2-oxoglutarate (M00010)
  Citrate cycle, second carbon oxidation, 2-oxoglutarate => oxaloacetate (M00011)
  Glyoxylate cycle (M00012)
  Glycolysis, core module involving three-carbon compounds (M00002)
  Pentose phosphate pathway, oxidative phase, glucose-6P => ribulose-5P (M00006)
  Pentose phosphate pathway, non-oxidative phase, fructose-6P => ribose-5P (M00007)
  Entner-Doudoroff pathway, glucose-6P => glyceraldehyde-3P + pyruvate (M00008)
  Citrate cycle (TCA cycle, Krebs cycle) (M00009)
  Glycine cleavage system (M00621)
  Phosphate acetyltransferase-acetate kinase pathway, acetyl-CoA => acetate (M00579)
  CAM (Crassulacean acid metabolism), dark (M00168)
  Pyruvate oxidation, pyruvate => acetyl-CoA (M00307)
  Methylcitrate cycle (M00982)
